AAA028G02_SEED_model (joshamilton/Hamilton_acI_2017): Fructose and mannose metabolism
Organism: an organism or community that the file does not name
4 reactions and 5 genes.
The model file names no subsystems; reactions are grouped by the subsystem or pathway that their identifiers have in BiGG, VMH, KEGG or MetaCyc, so a group may be only a fragment of its pathway.

1. D-Fructose 1-phosphate D-glyceraldehyde-3-phosphate-lyase, EC 4.1.2.13
   D-fructose-1-phosphate <-> D-Glyceraldehyde + Glycerone-phosphate  (cytosol_0)
   Genes: AAA028G02_CDS_2006

2. D-Mannose 6-phosphate 1,6-phosphomutase, EC 5.4.2.8
   D-mannose-6-phosphate <-> D-Mannose1-phosphate  (cytosol_0)
   Genes: AAA028G02_CDS_2584 or AAA028G02_CDS_2494

3. GDP:D-mannose-1-phosphate guanylyltransferase, EC 2.7.7.22
   D-Mannose1-phosphate + GDP <-> H+ + Phosphate + GDP-mannose  (cytosol_0)
   Genes: AAA028G02_CDS_2231

4. GDPmannose 4,6-hydro-lyase, EC 4.2.1.47
   GDP-mannose -> H2O + GDP-4-dehydro-D-rhamnose  (cytosol_0)
   Genes: AAA028G02_CDS_2410

Genes: AAA028G02_CDS_2231, AAA028G02_CDS_2006, AAA028G02_CDS_2410, AAA028G02_CDS_2584, AAA028G02_CDS_2494